AGORA 1.03 Kallipyga massiliensis ph2: Vitamin B6 metabolism
Organism: Kallipyga massiliensis ph2
5 reactions and 4 genes.

- H2O + O-Phospho-4-hydroxy-L-threonine -> 4-Hydroxy-L-threonine + phosphate in the cytosol. 4-Hydroxy-L-threonine synthase (EC 4.2.3, 4.2.3.1), encoded by g.206992.CDS.1138.
- D-Erythrose 4-phosphate + H2O + NAD+ <-> 4-Phospho-D-erythronate + 2 H+ + NADH in the cytosol. Erythrose 4-phosphate dehydrogenase (EC 1.2.1.72), encoded by g.206992.CDS.1581.
- ATP + Pyridoxamine -> ADP + H+ + Pyridoxamine 5-phosphate in the cytosol. Pyridoxamine Kinase (EC 2.7.1.35), encoded by g.206992.CDS.500 or g.206992.CDS.506.
- ATP + Pyridoxal -> ADP + H+ + Pyridoxal 5-phosphate in the cytosol. Pyridoxal Kinase (EC 2.7.1.35), encoded by g.206992.CDS.506 or g.206992.CDS.500.
- ATP + Pyridoxine -> ADP + H+ + Pyridoxine 5-phosphate in the cytosol. Pyridoxine Kinase (EC 2.7.1.35), encoded by g.206992.CDS.500 or g.206992.CDS.506.

Genes: g.206992.CDS.1138, g.206992.CDS.1581, g.206992.CDS.500, g.206992.CDS.506